One subsystem of AGORA2 Enterococcus faecalis SF350, a genome-scale metabolic model of Enterococcus faecalis SF350, version 2.01: 9 reactions and 11 genes.

1. tRNA uracil 4-sulfurtransferase
   Adenylyl-[ThiS protein] + S-sulfanylcysteine-[IscS protein] + NADPH <-> AMP + HS-[IscS protein] + NADP+ + Thiocarboxy-[ThiS protein]  (cytosol)
   Genes: 1169251.3.511_15.peg

2. thiazole phosphate synthesis
   ATP + L-cysteine + 1-deoxy-D-xylulose 5-phosphate + L-tyrosine -> 4-Hydroxy-benzyl alcohol + 4-Methyl-5-(2-phosphoethyl)-thiazole + L-alanine + AMP + CO2 + H2O + H+ + Diphosphate  (cytosol)
   Genes: unknown genes and (WUG_RS10380 or WUG_RS09005) and unknown genes

3. thiamine-phosphate diphosphorylase, EC 2.5.1.3
   2-Methyl-4-amino-5-hydroxymethylpyrimidine diphosphate + 4-Methyl-5-(2-phosphoethyl)-thiazole + H+ -> Diphosphate + Thiamin monophosphate  (cytosol)
   Genes: WUG_RS11700

4. Thiamine-phosphate diphosphorylase
   2-Methyl-4-amino-5-hydroxymethylpyrimidine diphosphate + 4-Methyl-5-[2-(phosphonooxy)ethyl]-1,3-thiazole-2-carboxylate + 2 H+ <-> CO2 + Diphosphate + Thiamin monophosphate  (cytosol)
   Genes: 1169251.3.2977_5.peg

5. Thiamin Pyrophosphokinase (Ec 2.7.6.2)
   ATP + Thiamin -> AMP + H+ + Thiamine diphosphate  (cytosol)
   Genes: WUG_RS16725

6. thiaminase, EC 3.5.99.2
   H2O + Thiamin -> 4-Amino-5-hydroxymethyl-2-methylpyrimidine + 4-Methyl-5-(2-hydroxyethyl)-thiazole + H+  (cytosol)
   Genes: WUG_RS11655

7. hydroxymethylpyrimidine kinase (ATP), EC 2.7.1.49
   4-Amino-5-hydroxymethyl-2-methylpyrimidine + ATP -> 4-Amino-2-methyl-5-phosphomethylpyrimidine + ADP + H+  (cytosol)
   Genes: WUG_RS11695

8. phosphomethylpyrimidine kinase, EC 2.7.4.7
   4-Amino-2-methyl-5-phosphomethylpyrimidine + ATP -> 2-Methyl-4-amino-5-hydroxymethylpyrimidine diphosphate + ADP  (cytosol)
   Genes: 1169251.3.246_18.peg or 1169251.3.2976_18.peg

9. hydroxyethylthiazole kinase, EC 2.7.1.50
   4-Methyl-5-(2-hydroxyethyl)-thiazole + ATP -> 4-Methyl-5-(2-phosphoethyl)-thiazole + ADP + H+  (cytosol)
   Genes: WUG_RS11705

Subsystem: Thiamine metabolism